Lipids in an organism or community that the file does not name
Subsystem of SRR9206330.asm1 (Gibbons-Lab/2021_microbiome_course_data), a genome-scale metabolic model of an organism or community that the file does not name. It holds 4 reactions and 6 genes.
The model file names no subsystems; reactions are grouped by the subsystem or pathway that their identifiers have in BiGG, VMH, KEGG or MetaCyc, so a group may be only a fragment of its pathway.

reaction | equation | compartment | EC | gene rule | PMID
Acyl CoA dehydrogenase  decanoyl CoA | Decanoyl CoA + NAD+ <-> Trans-Dec-2-enoyl-CoA + H+ + NADH | cytosol | 1.3.99.3 | k141_18_57 | -
Acyl CoA dehydrogenase  dodecanoyl CoA | Dodecanoyl CoA n C120CoA + NAD+ <-> H+ + NADH + Trans Dodec 2 enoyl CoA | cytosol | - | k141_18_57 | -
Acyl-CoA dehydrogenase (hexadecanoyl-CoA) | NAD+ + Palmitoyl-CoA (n-C16:0CoA) <-> H+ + Trans-Hexadec-2-enoyl-CoA + NADH | cytosol | - | k141_18_57 | -
B-ketoacyl synthetase (n-C14:0) | Acetyl-CoA + 17 H+ + 6 Malonyl CoA + 12 NADPH -> 6 CO2 + 7 CoA + 5 H2O + 12 NADP+ + Tetradecanoate (n-C14:0) | cytosol | 2.3.1.41 | (k141_127_34 and k141_182_2 and k141_253_21 and k141_279_21) or (k141_127_34 and k141_182_2 and k141_253_21 and k141_279_21 and k141_81_57) | -